Propanoate Metabolism in an organism or community that the file does not name
Subsystem of iANid1221 (ZenglerLab/AspergillusGEM), a genome-scale metabolic model of an organism or community that the file does not name. It holds 11 reactions and 12 genes.

1. 4-aminobutyrate aminotransferase
   2-Oxoglutarate + Beta-Alanine -> L-Glutamate + Malonate semialdehyde  (_c)
   Genes: ANIA_09369

2. 3-hydroxypropionate dehydrogenase
   NAD+ + 3-Hydroxypropanoate <-> H+ + NADH + Malonate semialdehyde  (_c)
   Genes: ANIA_04897

3. ATP:propanoate adenyltransferase
   ATP + Propionate (n-C3:0) <-> Diphosphate + Propionyladenylate  (_m)
   Genes: ANIA_08811 or ANIA_08912

4. propionyladenylate:CoA propionyltransferase
   CoA + Propionyladenylate <-> AMP + H+ + Propanoyl-CoA  (_m)
   Genes: ANIA_02632 or ANIA_08925

5. Propionyl-CoA carboxylase
   ATP + Bicarbonate + Propanoyl-CoA -> ADP + Phosphate + mmcoa-S  (_m)

6. 3-hydroxyisobutyryl-CoA hydrolase
   H2O + 3-Hydroxypropionyl-CoA -> CoA + H+ + 3-Hydroxypropanoate  (_c)
   Genes: ANIA_02120

7. 3-Hydroxypropionyl-CoA hydro-lyase, EC 4.2.1.116, 4.2.1.17
   3-Hydroxypropionyl-CoA <-> H2O + Propenoyl-CoA  (_c)
   Genes: ANIA_08749 or ANIA_05602

8. propanoyl-CoA:NADP+ 2-oxidoreductase, EC 1.3.1.-, 1.3.1.84
   NADP+ + Propanoyl-CoA <-> H+ + NADPH + Propenoyl-CoA  (_c)

9. 3-Hydroxypropionyl-CoA hydro-lyase, mitochondria
   3-Hydroxypropionyl-CoA <-> H2O + Propenoyl-CoA  (_m)
   Genes: ANIA_06363 or ANIA_07962 or ANIA_06687

10. Propanoate:CoA ligase (AMP-forming), cytosol
   ATP + CoA + Propionate (n-C3:0) -> AMP + Diphosphate + Propanoyl-CoA  (_c)
   Genes: ANIA_02632 or ANIA_08925

11. Propanoate:CoA ligase (AMP-forming), mitochondria, EC 6.2.1.17
   ATP + CoA + Propionate (n-C3:0) -> AMP + H+ + Propanoyl-CoA + Diphosphate  (_m)
   Genes: ANIA_02632 or ANIA_08925